# Fatty acid metabolism - Eremothecium cymbalariae
KEGG pathway erc01212
Organism: Eremothecium cymbalariae (Eukaryotes > Fungi > Ascomycetes > Saccharomycetes)
Genes are placed on KEGG's reference pathway by orthology. The organism may not use every step.
Only part of this genome's gene assignments is listed here.
Class: Pathway map

[Fatty acid biosynthesis, elongation (module M00083, complete in this genome)]
1. Acetyl-[acyl-carrier protein] + Malonyl-[acyl-carrier protein] => Acetoacetyl-[acp]. Acetyl-[acyl-carrier protein] + Malonyl-[acyl-carrier protein] <=> Acetoacetyl-[acp] + CO2 + Acyl-carrier protein (R04355, EC 2.3.1.179, 2.3.1.86). Catalysed by fatty acid synthase subunit alpha, fungi type: Ecym_2158; 3-oxoacyl-[acyl-carrier-protein] synthase II: Ecym_4333.
2. Acetoacetyl-[acp] => (3R)-3-Hydroxybutanoyl-[acyl-carrier protein]. (3R)-3-Hydroxybutanoyl-[acyl-carrier protein] + NADP+ <=> Acetoacetyl-[acp] + NADPH + H+ (R04533, EC 1.1.1.100, 2.3.1.86). Catalysed by 3-oxoacyl-[acyl-carrier protein] reductase: Ecym_4561; fatty acid synthase subunit alpha, fungi type: Ecym_2158.
3. (3R)-3-Hydroxybutanoyl-[acyl-carrier protein] => But-2-enoyl-[acyl-carrier protein]. (3R)-3-Hydroxybutanoyl-[acyl-carrier protein] <=> But-2-enoyl-[acyl-carrier protein] + H2O (R04428, EC 2.3.1.86, 4.2.1.-). Catalysed by fatty acid synthase subunit beta, fungi type: Ecym_3239; 3-hydroxyacyl-thioester dehydratase, fungi type: Ecym_3220.
4. But-2-enoyl-[acyl-carrier protein] => Butyryl-[acp]. Butyryl-[acp] + NADP+ <=> But-2-enoyl-[acyl-carrier protein] + NADPH + H+ (R04430, EC 2.3.1.86, 1.3.1.-). Catalysed by fatty acid synthase subunit beta, fungi type: Ecym_3239; mitochondrial enoyl-[acyl-carrier protein] reductase / trans-2-enoyl-CoA reductase: Ecym_3544.
5. Butyryl-[acp] + Malonyl-[acyl-carrier protein] => 3-Oxohexanoyl-[acp]. Butyryl-[acp] + Malonyl-[acyl-carrier protein] <=> 3-Oxohexanoyl-[acp] + CO2 + Acyl-carrier protein (R04952, EC 2.3.1.179, 2.3.1.86). Catalysed by fatty acid synthase subunit alpha, fungi type: Ecym_2158; 3-oxoacyl-[acyl-carrier-protein] synthase II: Ecym_4333.
6. 3-Oxohexanoyl-[acp] => (3R)-3-Hydroxyhexanoyl-[acyl-carrier protein]. (3R)-3-Hydroxyhexanoyl-[acyl-carrier protein] + NADP+ <=> 3-Oxohexanoyl-[acp] + NADPH + H+ (R04953, EC 1.1.1.100, 2.3.1.86). Catalysed by 3-oxoacyl-[acyl-carrier protein] reductase: Ecym_4561; fatty acid synthase subunit alpha, fungi type: Ecym_2158.
7. (3R)-3-Hydroxyhexanoyl-[acyl-carrier protein] => trans-Hex-2-enoyl-[acp]. (3R)-3-Hydroxyhexanoyl-[acyl-carrier protein] <=> trans-Hex-2-enoyl-[acp] + H2O (R04954, EC 2.3.1.86, 4.2.1.-). Catalysed by fatty acid synthase subunit beta, fungi type: Ecym_3239; 3-hydroxyacyl-thioester dehydratase, fungi type: Ecym_3220.
8. trans-Hex-2-enoyl-[acp] => Hexanoyl-[acp]. Hexanoyl-[acp] + NADP+ <=> trans-Hex-2-enoyl-[acp] + NADPH + H+ (R04956, EC 2.3.1.86, 1.3.1.-). Catalysed by fatty acid synthase subunit beta, fungi type: Ecym_3239; mitochondrial enoyl-[acyl-carrier protein] reductase / trans-2-enoyl-CoA reductase: Ecym_3544.
9. Hexanoyl-[acp] + Malonyl-[acyl-carrier protein] => 3-Oxooctanoyl-[acp]. Hexanoyl-[acp] + Malonyl-[acyl-carrier protein] <=> 3-Oxooctanoyl-[acp] + CO2 + Acyl-carrier protein (R04957, EC 2.3.1.179, 2.3.1.86). Catalysed by fatty acid synthase subunit alpha, fungi type: Ecym_2158; 3-oxoacyl-[acyl-carrier-protein] synthase II: Ecym_4333.
10. 3-Oxooctanoyl-[acp] => (3R)-3-Hydroxyoctanoyl-[acyl-carrier protein]. (3R)-3-Hydroxyoctanoyl-[acyl-carrier protein] + NADP+ <=> 3-Oxooctanoyl-[acp] + NADPH + H+ (R04536, EC 1.1.1.100, 2.3.1.86). Catalysed by 3-oxoacyl-[acyl-carrier protein] reductase: Ecym_4561; fatty acid synthase subunit alpha, fungi type: Ecym_2158.
11. (3R)-3-Hydroxyoctanoyl-[acyl-carrier protein] => trans-Oct-2-enoyl-[acp]. (3R)-3-Hydroxyoctanoyl-[acyl-carrier protein] <=> trans-Oct-2-enoyl-[acp] + H2O (R04537, EC 2.3.1.86, 4.2.1.-). Catalysed by fatty acid synthase subunit beta, fungi type: Ecym_3239; 3-hydroxyacyl-thioester dehydratase, fungi type: Ecym_3220.
12. trans-Oct-2-enoyl-[acp] => Octanoyl-[acp]. Octanoyl-[acp] + NADP+ <=> trans-Oct-2-enoyl-[acp] + NADPH + H+ (R04959, EC 2.3.1.86, 1.3.1.-). Catalysed by fatty acid synthase subunit beta, fungi type: Ecym_3239; mitochondrial enoyl-[acyl-carrier protein] reductase / trans-2-enoyl-CoA reductase: Ecym_3544.
13. Octanoyl-[acp] + Malonyl-[acyl-carrier protein] => 3-Oxodecanoyl-[acp]. Octanoyl-[acp] + Malonyl-[acyl-carrier protein] <=> 3-Oxodecanoyl-[acp] + CO2 + Acyl-carrier protein (R04960, EC 2.3.1.179, 2.3.1.86). Catalysed by fatty acid synthase subunit alpha, fungi type: Ecym_2158; 3-oxoacyl-[acyl-carrier-protein] synthase II: Ecym_4333.
14. 3-Oxodecanoyl-[acp] => (3R)-3-Hydroxydecanoyl-[acyl-carrier protein]. (3R)-3-Hydroxydecanoyl-[acyl-carrier protein] + NADP+ <=> 3-Oxodecanoyl-[acp] + NADPH (R04534, EC 1.1.1.100, 2.3.1.86). Catalysed by 3-oxoacyl-[acyl-carrier protein] reductase: Ecym_4561; fatty acid synthase subunit alpha, fungi type: Ecym_2158.
15. (3R)-3-Hydroxydecanoyl-[acyl-carrier protein] => trans-Dec-2-enoyl-[acp]. (3R)-3-Hydroxydecanoyl-[acyl-carrier protein] <=> trans-Dec-2-enoyl-[acp] + H2O (R04535, EC 2.3.1.86, 4.2.1.-). Catalysed by fatty acid synthase subunit beta, fungi type: Ecym_3239; 3-hydroxyacyl-thioester dehydratase, fungi type: Ecym_3220.
16. trans-Dec-2-enoyl-[acp] => Decanoyl-[acp]. Decanoyl-[acp] + NADP+ <=> trans-Dec-2-enoyl-[acp] + NADPH + H+ (R04962, EC 2.3.1.86, 1.3.1.-). Catalysed by fatty acid synthase subunit beta, fungi type: Ecym_3239; mitochondrial enoyl-[acyl-carrier protein] reductase / trans-2-enoyl-CoA reductase: Ecym_3544.
17. Decanoyl-[acp] + Malonyl-[acyl-carrier protein] => 3-Oxododecanoyl-[acp]. Decanoyl-[acp] + Malonyl-[acyl-carrier protein] <=> 3-Oxododecanoyl-[acp] + CO2 + Acyl-carrier protein (R04963, EC 2.3.1.179, 2.3.1.86). Catalysed by fatty acid synthase subunit alpha, fungi type: Ecym_2158; 3-oxoacyl-[acyl-carrier-protein] synthase II: Ecym_4333.
18. 3-Oxododecanoyl-[acp] => (3R)-3-Hydroxydodecanoyl-[acyl-carrier protein]. (3R)-3-Hydroxydodecanoyl-[acyl-carrier protein] + NADP+ <=> 3-Oxododecanoyl-[acp] + NADPH + H+ (R04964, EC 1.1.1.100, 2.3.1.86). Catalysed by 3-oxoacyl-[acyl-carrier protein] reductase: Ecym_4561; fatty acid synthase subunit alpha, fungi type: Ecym_2158.
19. (3R)-3-Hydroxydodecanoyl-[acyl-carrier protein] => trans-Dodec-2-enoyl-[acp]. (3R)-3-Hydroxydodecanoyl-[acyl-carrier protein] <=> trans-Dodec-2-enoyl-[acp] + H2O (R04965, EC 2.3.1.86, 4.2.1.-). Catalysed by fatty acid synthase subunit beta, fungi type: Ecym_3239; 3-hydroxyacyl-thioester dehydratase, fungi type: Ecym_3220.
20. trans-Dodec-2-enoyl-[acp] => Dodecanoyl-[acyl-carrier protein]. Dodecanoyl-[acyl-carrier protein] + NADP+ <=> trans-Dodec-2-enoyl-[acp] + NADPH + H+ (R04725, EC 2.3.1.86, 1.3.1.-). Catalysed by fatty acid synthase subunit beta, fungi type: Ecym_3239; mitochondrial enoyl-[acyl-carrier protein] reductase / trans-2-enoyl-CoA reductase: Ecym_3544.
21. Dodecanoyl-[acyl-carrier protein] + Malonyl-[acyl-carrier protein] => 3-Oxotetradecanoyl-[acp]. Dodecanoyl-[acyl-carrier protein] + Malonyl-[acyl-carrier protein] <=> 3-Oxotetradecanoyl-[acp] + CO2 + Acyl-carrier protein (R04726, EC 2.3.1.179, 2.3.1.86). Catalysed by fatty acid synthase subunit alpha, fungi type: Ecym_2158; 3-oxoacyl-[acyl-carrier-protein] synthase II: Ecym_4333.
22. 3-Oxotetradecanoyl-[acp] => (3R)-3-Hydroxytetradecanoyl-[acyl-carrier protein]. (3R)-3-Hydroxytetradecanoyl-[acyl-carrier protein] + NADP+ <=> 3-Oxotetradecanoyl-[acp] + NADPH + H+ (R04566, EC 1.1.1.100, 2.3.1.86). Catalysed by 3-oxoacyl-[acyl-carrier protein] reductase: Ecym_4561; fatty acid synthase subunit alpha, fungi type: Ecym_2158.
23. (3R)-3-Hydroxytetradecanoyl-[acyl-carrier protein] => trans-Tetradec-2-enoyl-[acp]. (3R)-3-Hydroxytetradecanoyl-[acyl-carrier protein] <=> trans-Tetradec-2-enoyl-[acp] + H2O (R04568, EC 2.3.1.86, 4.2.1.-). Catalysed by fatty acid synthase subunit beta, fungi type: Ecym_3239; 3-hydroxyacyl-thioester dehydratase, fungi type: Ecym_3220.
24. trans-Tetradec-2-enoyl-[acp] => Tetradecanoyl-[acp]. Tetradecanoyl-[acp] + NADP+ <=> trans-Tetradec-2-enoyl-[acp] + NADPH + H+ (R04967, EC 2.3.1.86, 1.3.1.-). Catalysed by fatty acid synthase subunit beta, fungi type: Ecym_3239; mitochondrial enoyl-[acyl-carrier protein] reductase / trans-2-enoyl-CoA reductase: Ecym_3544.
25. Tetradecanoyl-[acp] + Malonyl-[acyl-carrier protein] => 3-Oxohexadecanoyl-[acp]. Tetradecanoyl-[acp] + Malonyl-[acyl-carrier protein] <=> 3-Oxohexadecanoyl-[acp] + CO2 + Acyl-carrier protein (R04968, EC 2.3.1.179, 2.3.1.86). Catalysed by fatty acid synthase subunit alpha, fungi type: Ecym_2158; 3-oxoacyl-[acyl-carrier-protein] synthase II: Ecym_4333.
26. 3-Oxohexadecanoyl-[acp] => (3R)-3-Hydroxypalmitoyl-[acyl-carrier protein]. (3R)-3-Hydroxypalmitoyl-[acyl-carrier protein] + NADP+ <=> 3-Oxohexadecanoyl-[acp] + NADPH + H+ (R04543, EC 1.1.1.100, 2.3.1.86). Catalysed by 3-oxoacyl-[acyl-carrier protein] reductase: Ecym_4561; fatty acid synthase subunit alpha, fungi type: Ecym_2158.
27. (3R)-3-Hydroxypalmitoyl-[acyl-carrier protein] => trans-Hexadec-2-enoyl-[acp]. (3R)-3-Hydroxypalmitoyl-[acyl-carrier protein] <=> trans-Hexadec-2-enoyl-[acp] + H2O (R04544, EC 2.3.1.86, 4.2.1.-). Catalysed by fatty acid synthase subunit beta, fungi type: Ecym_3239; 3-hydroxyacyl-thioester dehydratase, fungi type: Ecym_3220.
28. trans-Hexadec-2-enoyl-[acp] => Hexadecanoyl-[acp]. Hexadecanoyl-[acp] + NADP+ <=> trans-Hexadec-2-enoyl-[acp] + NADPH + H+ (R04970, EC 2.3.1.86, 1.3.1.-). Catalysed by fatty acid synthase subunit beta, fungi type: Ecym_3239; mitochondrial enoyl-[acyl-carrier protein] reductase / trans-2-enoyl-CoA reductase: Ecym_3544.

[Fatty acid biosynthesis, initiation (module M00082, complete in this genome)]
1. Acetyl-CoA => Malonyl-CoA. ATP + Acetyl-CoA + HCO3- <=> ADP + Orthophosphate + Malonyl-CoA (R00742, EC 6.4.1.2). Catalysed by acetyl-CoA carboxylase / biotin carboxylase 1: Ecym_2107.
2. Malonyl-CoA => Malonyl-[acyl-carrier protein]. Malonyl-CoA + Acyl-carrier protein <=> CoA + Malonyl-[acyl-carrier protein] (R01626, EC 2.3.1.39, 2.3.1.86). Catalysed by [acyl-carrier-protein] S-malonyltransferase: Ecym_8328; fatty acid synthase subunit beta, fungi type: Ecym_3239.
3. From the substrate of step 1: Acetyl-CoA => Acetyl-[acyl-carrier protein]. Acetyl-CoA + Acyl-carrier protein <=> CoA + Acetyl-[acyl-carrier protein] (R01624, EC 2.3.1.86). Catalysed by fatty acid synthase subunit beta, fungi type: Ecym_3239.
4. Acetyl-[acyl-carrier protein] + Malonyl-[acyl-carrier protein] => Acetoacetyl-[acp]. Reaction R04355 (Ecym_2158, Ecym_4333), as in step 1 of module M00083.

[beta-Oxidation (module M00087, partly present)]
1. Palmitoyl-CoA => trans-Hexadec-2-enoyl-CoA. Palmitoyl-CoA + FAD <=> trans-Hexadec-2-enoyl-CoA + FADH2 (R01279, EC 1.3.3.6, 1.3.8.7). Catalysed by acyl-CoA oxidase: Ecym_1214; acyl-CoA dehydrogenase: Ecym_5214.
2. trans-Hexadec-2-enoyl-CoA <=> (S)-3-Hydroxyhexadecanoyl-CoA. Reaction R04738.
3. (S)-3-Hydroxyhexadecanoyl-CoA <=> 3-Oxopalmitoyl-CoA. Reaction R04737.
4. 3-Oxopalmitoyl-CoA <=> Tetradecanoyl-CoA + Acetyl-CoA. Tetradecanoyl-CoA + Acetyl-CoA <=> CoA + 3-Oxopalmitoyl-CoA (R03991, EC 2.3.1.16). Catalysed by acetyl-CoA acyltransferase 1: Ecym_4003.
5. Tetradecanoyl-CoA => trans-Tetradec-2-enoyl-CoA. Tetradecanoyl-CoA + FAD <=> trans-Tetradec-2-enoyl-CoA + FADH2 (R03990, EC 1.3.3.6, 1.3.8.7). Catalysed by acyl-CoA oxidase: Ecym_1214; acyl-CoA dehydrogenase: Ecym_5214.
6. trans-Tetradec-2-enoyl-CoA <=> (S)-3-Hydroxytetradecanoyl-CoA. Reaction R04740.
7. (S)-3-Hydroxytetradecanoyl-CoA <=> 3-Oxotetradecanoyl-CoA. Reaction R04739.
8. 3-Oxotetradecanoyl-CoA <=> Lauroyl-CoA + Acetyl-CoA. Lauroyl-CoA + Acetyl-CoA <=> CoA + 3-Oxotetradecanoyl-CoA (R03858, EC 2.3.1.16). Catalysed by acetyl-CoA acyltransferase 1: Ecym_4003.
9. Lauroyl-CoA => 2-trans-Dodecenoyl-CoA. Lauroyl-CoA + FAD <=> 2-trans-Dodecenoyl-CoA + FADH2 (R03857, EC 1.3.3.6, 1.3.8.7). Catalysed by acyl-CoA oxidase: Ecym_1214; acyl-CoA dehydrogenase: Ecym_5214.
10. 2-trans-Dodecenoyl-CoA <=> (S)-3-Hydroxydodecanoyl-CoA. Reaction R04170.
11. (S)-3-Hydroxydodecanoyl-CoA <=> 3-Oxododecanoyl-CoA. Reaction R04741.
12. 3-Oxododecanoyl-CoA <=> Decanoyl-CoA + Acetyl-CoA. Decanoyl-CoA + Acetyl-CoA <=> CoA + 3-Oxododecanoyl-CoA (R04742, EC 2.3.1.16). Catalysed by acetyl-CoA acyltransferase 1: Ecym_4003.
13. Decanoyl-CoA => trans-Dec-2-enoyl-CoA. Decanoyl-CoA + FAD <=> trans-Dec-2-enoyl-CoA + FADH2 (R04754, EC 1.3.3.6, 1.3.8.7). Catalysed by acyl-CoA oxidase: Ecym_1214; acyl-CoA dehydrogenase: Ecym_5214.
14. trans-Dec-2-enoyl-CoA <=> (S)-Hydroxydecanoyl-CoA. Reaction R04744.
15. (S)-Hydroxydecanoyl-CoA <=> 3-Oxodecanoyl-CoA. Reaction R04743.
16. 3-Oxodecanoyl-CoA <=> Octanoyl-CoA + Acetyl-CoA. Octanoyl-CoA + Acetyl-CoA <=> CoA + 3-Oxodecanoyl-CoA (R03778, EC 2.3.1.16). Catalysed by acetyl-CoA acyltransferase 1: Ecym_4003.
17. Octanoyl-CoA => trans-Oct-2-enoyl-CoA. Octanoyl-CoA + FAD <=> trans-Oct-2-enoyl-CoA + FADH2 (R03777, EC 1.3.3.6, 1.3.8.7). Catalysed by acyl-CoA oxidase: Ecym_1214; acyl-CoA dehydrogenase: Ecym_5214.
18. trans-Oct-2-enoyl-CoA <=> (S)-3-Hydroxyoctanoyl-CoA. Reaction R04746.
19. (S)-3-Hydroxyoctanoyl-CoA <=> 3-Oxooctanoyl-CoA. Reaction R04745.
20. 3-Oxooctanoyl-CoA <=> Hexanoyl-CoA + Acetyl-CoA. Hexanoyl-CoA + Acetyl-CoA <=> CoA + 3-Oxooctanoyl-CoA (R04747, EC 2.3.1.16). Catalysed by acetyl-CoA acyltransferase 1: Ecym_4003.
21. Hexanoyl-CoA => trans-Hex-2-enoyl-CoA. Hexanoyl-CoA + FAD <=> trans-Hex-2-enoyl-CoA + FADH2 (R04751, EC 1.3.3.6, 1.3.8.7). Catalysed by acyl-CoA oxidase: Ecym_1214; acyl-CoA dehydrogenase: Ecym_5214.
22. trans-Hex-2-enoyl-CoA <=> (S)-Hydroxyhexanoyl-CoA. Reaction R04749.
23. (S)-Hydroxyhexanoyl-CoA <=> 3-Oxohexanoyl-CoA. Reaction R04748.
24. 3-Oxohexanoyl-CoA <=> Butanoyl-CoA + Acetyl-CoA. Acetyl-CoA + Butanoyl-CoA <=> CoA + 3-Oxohexanoyl-CoA (R01177, EC 2.3.1.16, 2.3.1.9). Catalysed by acetyl-CoA C-acetyltransferase: Ecym_6042; acetyl-CoA acyltransferase 1: Ecym_4003.
25. Butanoyl-CoA <=> Crotonoyl-CoA. Butanoyl-CoA + FAD <=> FADH2 + Crotonoyl-CoA (R01175, EC 1.3.3.6, 1.3.8.7). Catalysed by acyl-CoA oxidase: Ecym_1214; acyl-CoA dehydrogenase: Ecym_5214.
26. Crotonoyl-CoA <=> (S)-3-Hydroxybutanoyl-CoA. Reaction R03026.
27. (S)-3-Hydroxybutanoyl-CoA <=> Acetoacetyl-CoA. Reaction R01975.
28. Acetoacetyl-CoA <=> Acetyl-CoA. 2 Acetyl-CoA <=> CoA + Acetoacetyl-CoA (R00238, EC 2.3.1.16, 2.3.1.9). Catalysed by acetyl-CoA C-acetyltransferase: Ecym_6042; acetyl-CoA acyltransferase 1: Ecym_4003.

[beta-Oxidation, peroxisome, VLCFA (module M00861, partly present)]
1. (6Z,9Z,12Z,15Z,18Z,21Z)-Tetracosahexaenoyl-CoA => (2E,6Z,9Z,12Z,15Z,18Z,21Z)-Tetracosaheptaenoyl-CoA. (6Z,9Z,12Z,15Z,18Z,21Z)-Tetracosahexaenoyl-CoA + Oxygen <=> (2E,6Z,9Z,12Z,15Z,18Z,21Z)-Tetracosaheptaenoyl-CoA + Hydrogen peroxide (R07934, EC 1.3.3.6). Catalysed by acyl-CoA oxidase: Ecym_1214.
2. (2E,6Z,9Z,12Z,15Z,18Z,21Z)-Tetracosaheptaenoyl-CoA => (3R,6Z,9Z,12Z,15Z,18Z,21Z)-3-Hydroxytetracosahexaenoyl-CoA. Reaction R07935.
3. (3R,6Z,9Z,12Z,15Z,18Z,21Z)-3-Hydroxytetracosahexaenoyl-CoA => (6Z,9Z,12Z,15Z,18Z,21Z)-3-Oxotetracosahexaenoyl-CoA. Reaction R07936.
4. (6Z,9Z,12Z,15Z,18Z,21Z)-3-Oxotetracosahexaenoyl-CoA => (4Z,7Z,10Z,13Z,16Z,19Z)-Docosahexaenoyl-CoA. (4Z,7Z,10Z,13Z,16Z,19Z)-Docosahexaenoyl-CoA + Acetyl-CoA <=> CoA + (6Z,9Z,12Z,15Z,18Z,21Z)-3-Oxotetracosahexaenoyl-CoA (R07937, EC 2.3.1.16). Catalysed by acetyl-CoA acyltransferase 1: Ecym_4003.
5. New starting compound: (6Z,9Z,12Z,15Z,18Z)-Tetracosapentaenoyl-CoA => (2E,6Z,9Z,12Z,15Z,18Z)-Tetracosahexaenoyl-CoA. (6Z,9Z,12Z,15Z,18Z)-Tetracosapentaenoyl-CoA + Oxygen <=> (2E,6Z,9Z,12Z,15Z,18Z)-Tetracosahexaenoyl-CoA + Hydrogen peroxide (R07950, EC 1.3.3.6). Catalysed by acyl-CoA oxidase: Ecym_1214.
6. (2E,6Z,9Z,12Z,15Z,18Z)-Tetracosahexaenoyl-CoA => (3R,6Z,9Z,12Z,15Z,18Z)-3-Hydroxytetracosapentaenoyl-CoA. Reaction R07951.
7. (3R,6Z,9Z,12Z,15Z,18Z)-3-Hydroxytetracosapentaenoyl-CoA => (6Z,9Z,12Z,15Z,18Z)-3-Oxotetracosapentaenoyl-CoA. Reaction R07952.
8. (6Z,9Z,12Z,15Z,18Z)-3-Oxotetracosapentaenoyl-CoA => (4Z,7Z,10Z,13Z,16Z)-Docosapentaenoyl-CoA. (4Z,7Z,10Z,13Z,16Z)-Docosapentaenoyl-CoA + Acetyl-CoA <=> CoA + (6Z,9Z,12Z,15Z,18Z)-3-Oxotetracosapentaenoyl-CoA (R07953, EC 2.3.1.16). Catalysed by acetyl-CoA acyltransferase 1: Ecym_4003.

[Further reactions]
* trans-Hex-2-enoyl-CoA => Hexanoyl-CoA. trans-Hex-2-enoyl-CoA + NADPH + H+ <=> Hexanoyl-CoA + NADP+ (R06985, EC 1.3.1.38). Catalysed by mitochondrial enoyl-[acyl-carrier protein] reductase / trans-2-enoyl-CoA reductase: Ecym_3544.
* trans-Oct-2-enoyl-CoA => Octanoyl-CoA. Octanoyl-CoA + NADP+ <=> trans-Oct-2-enoyl-CoA + NADPH + H+ (R03776, EC 1.3.1.38). Catalysed by mitochondrial enoyl-[acyl-carrier protein] reductase / trans-2-enoyl-CoA reductase: Ecym_3544.
* trans-Dec-2-enoyl-CoA => Decanoyl-CoA. Decanoyl-CoA + NADP+ <=> trans-Dec-2-enoyl-CoA + NADPH + H+ (R04753, EC 1.3.1.38). Catalysed by mitochondrial enoyl-[acyl-carrier protein] reductase / trans-2-enoyl-CoA reductase: Ecym_3544.
* 2-trans-Dodecenoyl-CoA => Lauroyl-CoA. Lauroyl-CoA + NADP+ <=> 2-trans-Dodecenoyl-CoA + NADPH + H+ (R03856, EC 1.3.1.38). Catalysed by mitochondrial enoyl-[acyl-carrier protein] reductase / trans-2-enoyl-CoA reductase: Ecym_3544.
* trans-Tetradec-2-enoyl-CoA => Tetradecanoyl-CoA. Tetradecanoyl-CoA + NADP+ <=> trans-Tetradec-2-enoyl-CoA + NADPH + H+ (R03989, EC 1.3.1.38). Catalysed by mitochondrial enoyl-[acyl-carrier protein] reductase / trans-2-enoyl-CoA reductase: Ecym_3544.
* trans-Hexadec-2-enoyl-CoA => Palmitoyl-CoA. Palmitoyl-CoA + NADP+ <=> trans-Hexadec-2-enoyl-CoA + NADPH + H+ (R01278, EC 1.3.1.38). Catalysed by mitochondrial enoyl-[acyl-carrier protein] reductase / trans-2-enoyl-CoA reductase: Ecym_3544.
* Hexadecanoic acid => Palmitoyl-CoA. ATP + Hexadecanoic acid + CoA <=> AMP + Palmitoyl-CoA + Diphosphate (R01280, EC 6.2.1.3). Catalysed by long-chain-fatty-acid---CoA ligase: Ecym_1185, Ecym_2464.
* Hexadecanoyl-[acp] => 3-Oxostearoyl-[acp]. Hexadecanoyl-[acp] + Malonyl-[acyl-carrier protein] <=> 3-Oxostearoyl-[acp] + Acyl-carrier protein + CO2 (R07762, EC 2.3.1.179, 2.3.1.199). Catalysed by 3-oxoacyl-[acyl-carrier-protein] synthase II: Ecym_4333; fatty acid elongase 2: Ecym_8137; fatty acid elongase 3: Ecym_2766.
* 3-Oxostearoyl-[acp] => (3R)-3-Hydroxyoctadecanoyl-[acyl-carrier protein]. 3-Oxostearoyl-[acp] + NADPH + H+ <=> (3R)-3-Hydroxyoctadecanoyl-[acyl-carrier protein] + NADP+ (R07763, EC 1.1.1.100). Catalysed by 3-oxoacyl-[acyl-carrier protein] reductase: Ecym_4561.
* Hexadecanoyl-[acp] => Palmitoyl-CoA. Hexadecanoyl-[acp] + CoA <=> Palmitoyl-CoA + Acyl-carrier protein (R10700, EC 2.3.1.86). Catalysed by fatty acid synthase subunit beta, fungi type: Ecym_3239.
* Palmitoyl-CoA => 3-Oxostearoyl-CoA. Malonyl-CoA + Palmitoyl-CoA <=> 3-Oxostearoyl-CoA + CoA + CO2 (R07758, EC 2.3.1.199). Catalysed by fatty acid elongase 2: Ecym_8137; fatty acid elongase 3: Ecym_2766.
* 3-Oxostearoyl-CoA => 3-Hydroxyoctadecanoyl-CoA. 3-Oxostearoyl-CoA + NADPH + H+ <=> 3-Hydroxyoctadecanoyl-CoA + NADP+ (R07759, EC 1.1.1.330). Catalysed by 17beta-estradiol 17-dehydrogenase / very-long-chain 3-oxoacyl-CoA reductase: Ecym_2565.
* 3-Hydroxyoctadecanoyl-CoA => (2E)-Octadecenoyl-CoA. 3-Hydroxyoctadecanoyl-CoA <=> (2E)-Octadecenoyl-CoA + H2O (R07760, EC 4.2.1.134). Catalysed by very-long-chain (3R)-3-hydroxyacyl-CoA dehydratase: Ecym_6346.
* (2E)-Octadecenoyl-CoA => Stearoyl-CoA. (2E)-Octadecenoyl-CoA + NADPH + H+ <=> Stearoyl-CoA + NADP+ (R07761, EC 1.3.1.93). Catalysed by very-long-chain enoyl-CoA reductase: Ecym_5259.
* Links Stearoyl-CoA and Oleoyl-CoA. Stearoyl-CoA + 2 Ferrocytochrome b5 + Oxygen + 2 H+ <=> Oleoyl-CoA + 2 Ferricytochrome b5 + 2 H2O (R02222, EC 1.14.19.1). Catalysed by stearoyl-CoA desaturase (Delta-9 desaturase): Ecym_3080, Ecym_3180.
* Links Oleoyl-CoA and Linoleoyl-CoA. Oleoyl-CoA + 2 Ferrocytochrome b5 + Oxygen + 2 H+ <=> Linoleoyl-CoA + 2 Ferricytochrome b5 + 2 H2O (R11043, EC 1.14.19.6). Catalysed by omega-6 fatty acid desaturase / acyl-lipid omega-6 desaturase (Delta-12 desaturase): Ecym_2769.

[Modules complete in this genome]
* beta-Oxidation, acyl-CoA synthesis (M00086)
* Fatty acid elongation in endoplasmic reticulum (M00415)
* Fatty acid biosynthesis, initiation (M00082)
* Fatty acid biosynthesis, elongation (M00083)
* Fatty acid biosynthesis in mitochondria, fungi (M00874)
